AGORA2 Staphylococcus epidermidis NIH08001: Methane metabolism
Organism: Staphylococcus epidermidis NIH08001
3 reactions and 5 genes.

1. D-arabino-3-Hexulose 6-phosphate formaldehyde-lyase (AB6P3HXLL), EC 4.1.2.43
   formaldehyde + D-ribulose 5-phosphate(2-) ⇌ D-arabino-6-Phospho-hex-3-ulose  (cytosol)
   Genes: HMPREF1390_RS05915 or HMPREF1390_RS00610
   MetaNetX MNXR5933

2. 6-phospho-3-hexuloisomerase (6P3HXI), EC 5.3.1.27
   D-arabino-6-Phospho-hex-3-ulose ⇌ D-Fructose 6-phosphate  (cytosol)
   Genes: HMPREF1390_RS05920 or HMPREF1390_RS00605
   MetaNetX MNXR85335

3. 5,10-Methylenetetrahydromethanopterin: NADP+ Oxidoreductase (MTHMOR)
   5,10-Methylenetetrahydromethanopterin + Nicotinamide adenine dinucleotide phosphate ⇌ 5,10-Methenyl-5,6,7,8-tetrahydromethanopterin + Nicotinamide adenine dinucleotide phosphate - reduced  (cytosol)
   Genes: WP_002438089.1

Genes: HMPREF1390_RS05920, HMPREF1390_RS00605, HMPREF1390_RS05915, HMPREF1390_RS00610, WP_002438089.1